# Inositol phosphate metabolism - Streptomyces sp. S8
KEGG pathway strx00562
Organism: Streptomyces sp. S8 (Prokaryotes > Bacteria > Actinomycetota > Streptomyces)
The steps and any description are KEGG's general ones. This genome's genes are matched to them by orthology.
Only part of this genome's gene assignments is listed here.
Class: Metabolism > Carbohydrate metabolism

Reactions:
  1-Phosphatidyl-D-myo-inositol => Inositol 1-phosphate. 1-Phosphatidyl-D-myo-inositol + H2O <=> Inositol 1-phosphate + 1,2-Diacyl-sn-glycerol (R03332, EC 3.1.4.3). Catalysed by phospholipase C: A6E92_07885.
